One subsystem of sboModelWorkspacePreProteins (franciscozorrilla/Chalmers-iGEM2018), a genome-scale metabolic model of an organism or community that the file does not name: 91 reactions and 22 genes.

- 3-oxooctadecanoyl-CoA + coenzyme A → acetyl-CoA + palmitoyl-CoA in the peroxisome. acetyl-CoA C-acyltransferase (palmitoyl-CoA) (EC 2.3.1.16), encoded by KQC43355.1. Reaction included by getModelFromHomology
- oxygen + palmitoyl-CoA → hexadec-2-enoyl-CoA + hydrogen peroxide in the peroxisome. acyl-CoA oxidase (hexadecanoyl-CoA) (EC 1.3.3.6), encoded by KQC44054.1. Reaction included by getModelFromHomology
- ATP + coenzyme A + palmitate ⇌ AMP + diphosphate + palmitoyl-CoA in the peroxisome. fatty-acid--CoA ligase (hexadecanoate) (EC 6.2.1.3), encoded by KQC44326.1. Reaction included by getModelFromHomology
- 3-oxohexacosanoyl-CoA + coenzyme A → acetyl-CoA + tetracosanoyl-CoA in the peroxisome. acetyl-CoA C-acyltransferase (tetracosanoyl-CoA) (EC 2.3.1.16), encoded by KQC43355.1. Reaction included by getModelFromHomology
- oxygen + tetracosanoyl-CoA → hydrogen peroxide + trans-tetracos-2-enoyl-CoA in the peroxisome. acyl-CoA oxidase (tetracosanoyl-CoA) (EC 1.3.3.6), encoded by KQC44054.1. Reaction included by getModelFromHomology
- 3-oxopalmitoyl-CoA + coenzyme A → acetyl-CoA + myristoyl-CoA in the peroxisome. acetyl-CoA C-acyltransferase (myristoyl-CoA) (EC 2.3.1.16), encoded by KQC43355.1. Reaction included by getModelFromHomology
- myristoyl-CoA + oxygen → hydrogen peroxide + trans-tetradec-2-enoyl-CoA in the peroxisome. acyl-CoA oxidase (tetradecanoyl-CoA) (EC 1.3.3.6), encoded by KQC44054.1. Reaction included by getModelFromHomology
- ATP + coenzyme A + myristate ⇌ AMP + diphosphate + myristoyl-CoA in the peroxisome. fatty-acid--CoA ligase (tetradecanoate) (EC 6.2.1.3), encoded by KQC44326.1. Reaction included by getModelFromHomology
- 2 acetyl-CoA → acetoacetyl-CoA + coenzyme A in the cytoplasm. acetyl-CoA C-acetyltransferase (EC 2.3.1.9), encoded by KQC40596.1. Reaction included by getModelFromHomology
- 2 acetyl-CoA → acetoacetyl-CoA + coenzyme A in the mitochondrion. acetyl-CoA C-acetyltransferase (EC 2.3.1.9), encoded by KQC40596.1. Reaction included by getModelFromHomology
- 3-oxotetradecanoyl-CoA + coenzyme A → acetyl-CoA + lauroyl-CoA in the peroxisome. acetyl-CoA C-acyltransferase (lauroyl-CoA) (EC 2.3.1.16), encoded by KQC43355.1. Reaction included by getModelFromHomology
- lauroyl-CoA + oxygen → hydrogen peroxide + trans-dodec-2-enoyl-CoA in the peroxisome. acyl-CoA oxidase (dodecanoyl-CoA) (EC 1.3.3.6), encoded by KQC44054.1. Reaction included by getModelFromHomology
- ATP + coenzyme A + laurate ⇌ AMP + diphosphate + lauroyl-CoA in the peroxisome. fatty-acid--CoA ligase (dodecanoate) (EC 6.2.1.3), encoded by KQC44326.1. Reaction included by getModelFromHomology
- 3-oxodecanoyl-CoA + coenzyme A → acetyl-CoA + octanoyl-CoA in the peroxisome. acetyl-CoA C-acyltransferase (octanoyl-CoA) (EC 2.3.1.16), encoded by KQC43355.1. Reaction included by getModelFromHomology
- ATP + coenzyme A + octanoate ⇌ AMP + diphosphate + octanoyl-CoA in the peroxisome. fatty-acid--CoA ligase (octanoate) (EC 6.2.1.3), encoded by KQC44326.1. Reaction included by getModelFromHomology
- octanoyl-CoA + oxygen → hydrogen peroxide + trans-oct-2-enoyl-CoA in the peroxisome. acyl-CoA oxidase (octanoyl-CoA) (EC 1.3.3.6), encoded by KQC44054.1. Reaction included by getModelFromHomology
- 3-oxolauroyl-CoA + coenzyme A → acetyl-CoA + decanoyl-CoA in the peroxisome. acetyl-CoA C-acyltransferase (decanoyl-CoA) (EC 2.3.1.16), encoded by KQC43355.1. Reaction included by getModelFromHomology
- decanoyl-CoA + oxygen → hydrogen peroxide + trans-dec-2-enoyl-CoA in the peroxisome. acyl-CoA oxidase (decanoyl-CoA) (EC 1.3.3.6), encoded by KQC44054.1. Reaction included by getModelFromHomology
- ATP + coenzyme A + decanoate ⇌ AMP + decanoyl-CoA + diphosphate in the peroxisome. fatty-acid--CoA ligase (decanoate) (EC 6.2.1.3), encoded by KQC44326.1. Reaction included by getModelFromHomology
- hexacosanoyl-CoA + oxygen → hydrogen peroxide + trans-hexacos-2-enoyl-CoA in the peroxisome. acyl-CoA oxidase (hexacosanoyl-CoA) (EC 1.3.3.6), encoded by KQC44054.1. Reaction included by getModelFromHomology
- acetaldehyde + H+ + NADH → ethanol + NAD in the mitochondrion. mitochondrial alcohol dehydrogenase (EC 1.1.1.1), encoded by KQC41216.1 or KQC41839.1 or KQC42048.1 or KQC44098.1 or KQC45551.1. Reaction included by getModelFromHomology
- 2-methylbutanal + H+ + NADH → 2-methylbutanol + NAD in the cytoplasm. aldehyde dehydrogenase (2-methylbutanol, NAD) (EC 1.1.1.-, 1.1.1.1, 1.1.1.284), encoded by KQC41216.1 or KQC41839.1 or KQC42048.1 or KQC45115.1 or KQC45551.1. Reaction included by getModelFromHomology
- 2-methylbutanal + H+ + NADH → 2-methylbutanol + NAD in the mitochondrion. aldehyde dehydrogenase (2-methylbutanol, NAD) (EC 1.1.1.1), encoded by KQC41216.1 or KQC41839.1 or KQC42048.1 or KQC44098.1 or KQC45551.1. Reaction included by getModelFromHomology
- H+ + NADH + phenylacetaldehyde → 2-phenylethanol + NAD in the cytoplasm. aldehyde dehydrogenase (2-phenylethanol, NAD) (EC 1.1.1.-, 1.1.1.1, 1.1.1.284), encoded by KQC41216.1 or KQC41839.1 or KQC42048.1 or KQC45115.1 or KQC45551.1. Reaction included by getModelFromHomology
- H+ + NADH + phenylacetaldehyde → 2-phenylethanol + NAD in the mitochondrion. aldehyde dehydrogenase (2-phenylethanol, NAD) (EC 1.1.1.1), encoded by KQC41216.1 or KQC41839.1 or KQC42048.1 or KQC44098.1 or KQC45551.1. Reaction included by getModelFromHomology
- acetaldehyde + H2O + NAD → acetate + 2 H+ + NADH in the mitochondrion. aldehyde dehydrogenase (acetylaldehyde, NAD) (EC 1.2.1.5), encoded by KQC40567.1 or KQC40810.1 or KQC41919.1 or KQC41920.1 or KQC44387.1. Reaction included by getModelFromHomology
- acetaldehyde + H2O + NADP(+) → acetate + 2 H+ + NADPH in the mitochondrion. aldehyde dehydrogenase (acetylaldehyde, NADP) (EC 1.2.1.5), encoded by KQC40567.1 or KQC40810.1 or KQC41919.1 or KQC41920.1 or KQC44387.1. Reaction included by getModelFromHomology
- H2O + indol-3-ylacetaldehyde + NAD → 2 H+ + indole-3-acetate + NADH in the mitochondrion. aldehyde dehydrogenase (indole-3-acetaldehyde, NAD) (EC 1.2.1.5), encoded by KQC40567.1 or KQC40810.1 or KQC41919.1 or KQC41920.1 or KQC44387.1. Reaction included by getModelFromHomology
- H2O + indol-3-ylacetaldehyde + NADP(+) → 2 H+ + indole-3-acetate + NADPH in the mitochondrion. aldehyde dehydrogenase (indole-3-acetaldehyde, NADP) (EC 1.2.1.5), encoded by KQC40567.1 or KQC40810.1 or KQC41919.1 or KQC41920.1 or KQC44387.1. Reaction included by getModelFromHomology
- 3-methylbutanal + H+ + NADH → isoamylol + NAD in the cytoplasm. aldehyde dehydrogenase (isoamyl alcohol, NAD) (EC 1.1.1.-, 1.1.1.1, 1.1.1.284), encoded by KQC41216.1 or KQC41839.1 or KQC42048.1 or KQC45115.1 or KQC45551.1. Reaction included by getModelFromHomology
- 3-methylbutanal + H+ + NADH → isoamylol + NAD in the mitochondrion. aldehyde dehydrogenase (isoamyl alcohol, NAD) (EC 1.1.1.1), encoded by KQC41216.1 or KQC41839.1 or KQC42048.1 or KQC44098.1 or KQC45551.1. Reaction included by getModelFromHomology
- H+ + isobutyraldehyde + NADH → isobutanol + NAD in the cytoplasm. aldehyde dehydrogenase (isobutyl alcohol, NAD) (EC 1.1.1.-, 1.1.1.1, 1.1.1.284), encoded by KQC41216.1 or KQC41839.1 or KQC42048.1 or KQC45115.1 or KQC45551.1. Reaction included by getModelFromHomology
- H+ + isobutyraldehyde + NADH → isobutanol + NAD in the mitochondrion. aldehyde dehydrogenase (isobutyl alcohol, NAD) (EC 1.1.1.1), encoded by KQC41216.1 or KQC41839.1 or KQC42048.1 or KQC44098.1 or KQC45551.1. Reaction included by getModelFromHomology
- H+ + indol-3-ylacetaldehyde + NADH → NAD + tryptophol in the cytoplasm. aldehyde dehydrogenase (tryptophol, NAD) (EC 1.1.1.-, 1.1.1.1, 1.1.1.284), encoded by KQC41216.1 or KQC41839.1 or KQC42048.1 or KQC45115.1 or KQC45551.1. Reaction included by getModelFromHomology
- H+ + indol-3-ylacetaldehyde + NADH → NAD + tryptophol in the mitochondrion. aldehyde dehydrogenase (tryptophol, NAD) (EC 1.1.1.1), encoded by KQC41216.1 or KQC41839.1 or KQC42048.1 or KQC44098.1 or KQC45551.1. Reaction included by getModelFromHomology
- 4-aminobutanal + H2O + NAD → gamma-aminobutyrate + 2 H+ + NADH in the mitochondrion. Aminobutyraldehyde dehydrogenase (EC 1.2.1.5), encoded by KQC40567.1 or KQC40810.1 or KQC41919.1 or KQC41920.1 or KQC44387.1. Reaction included by getModelFromHomology
- formaldehyde + glutathione + NAD → H+ + NADH + S-formylglutathione in the cytoplasm. formaldehyde dehydrogenase (EC 1.1.1.-, 1.1.1.1, 1.1.1.284), encoded by KQC45115.1. Reaction included by getModelFromHomology
- H+ + 2 N-formyl-L-tyrosine + NADPH → N,N'-diformyldityrosine + NADP(+) in the cytoplasm. N-formyltyrosine oxidase (EC 1.14.14.-), encoded by KQC44599.1 and KQC44598.1. Reaction included by getModelFromHomology
- acetaldehyde + H2O + NADP(+) → acetate + 2 H+ + NADPH in the cytoplasm. aldehyde dehydrogenase (acetaldehyde, NADP) (EC 1.2.1.4), encoded by KQC40567.1 or KQC40810.1 or KQC41919.1 or KQC41920.1 or KQC44387.1. Reaction included by getModelFromHomology
- H2O + indol-3-ylacetaldehyde + NADP(+) → 2 H+ + indole-3-acetate + NADPH in the cytoplasm. aldehyde dehydrogenase (indole-3-acetaldehyde, NADP) (EC 1.2.1.4), encoded by KQC40567.1 or KQC40810.1 or KQC41919.1 or KQC41920.1 or KQC44387.1. Reaction included by getModelFromHomology
- cerotic acid + phytosphingosine → ceramide-2 (C26) in the endoplasmic reticulum. phytoceramidase (EC 1.14.14.-), encoded by KQC44599.1. Reaction included by getModelFromHomology
- coenzyme A + ATP + laurate ⇌ lauroyl-CoA + AMP + diphosphate in the endoplasmic reticulum membrane. fatty-acid--CoA ligase (dodecanoate), ER membrane (EC 6.2.1.3), encoded by KQC40859.1 or KQC41996.1 or KQC43218.1. Reaction included by getModelFromHomology
- coenzyme A + ATP + myristate ⇌ myristoyl-CoA + AMP + diphosphate in the endoplasmic reticulum membrane. fatty-acid--CoA ligase (tetradecanoate), ER membrane (EC 6.2.1.3), encoded by KQC40859.1 or KQC41996.1 or KQC43218.1. Reaction included by getModelFromHomology
- coenzyme A + ATP + palmitate ⇌ palmitoyl-CoA + AMP + diphosphate in the endoplasmic reticulum membrane. fatty-acid--CoA ligase (hexadecanoate), ER membrane (EC 6.2.1.3), encoded by KQC40859.1 or KQC41996.1 or KQC43218.1. Reaction included by getModelFromHomology
- coenzyme A + ATP + palmitoleate ⇌ palmitoleoyl-CoA(4-) + AMP + diphosphate in the endoplasmic reticulum membrane. fatty-acid--CoA ligase (hexadecenoate), ER membrane (EC 6.2.1.3), encoded by KQC40859.1 or KQC41996.1 or KQC43218.1. Reaction included by getModelFromHomology
- coenzyme A + ATP + stearate ⇌ stearoyl-CoA + AMP + diphosphate in the endoplasmic reticulum membrane. fatty-acid--CoA ligase (octadecanoate), ER membrane (EC 6.2.1.3), encoded by KQC40859.1 or KQC41996.1 or KQC43218.1. Reaction included by getModelFromHomology
- coenzyme A + ATP + oleate ⇌ oleoyl-CoA + AMP + diphosphate in the endoplasmic reticulum membrane. fatty-acid--CoA ligase (octadecenoate), ER membrane (EC 6.2.1.3), encoded by KQC40859.1 or KQC41996.1 or KQC43218.1. Reaction included by getModelFromHomology
- coenzyme A + ATP + laurate ⇌ diphosphate + AMP + lauroyl-CoA in the lipid particle. fatty-acid--CoA ligase (dodecanoate), lipid particle (EC 6.2.1.3), encoded by KQC40859.1 or KQC41996.1 or KQC43218.1. Reaction included by getModelFromHomology
- coenzyme A + ATP + myristate ⇌ diphosphate + AMP + myristoyl-CoA in the lipid particle. fatty-acid--CoA ligase (tetradecanoate), lipid particle (EC 6.2.1.3), encoded by KQC40859.1 or KQC41996.1 or KQC43218.1. Reaction included by getModelFromHomology
- coenzyme A + ATP + palmitate ⇌ diphosphate + AMP + palmitoyl-CoA in the lipid particle. fatty-acid--CoA ligase (hexadecanoate), lipid particle (EC 6.2.1.3), encoded by KQC40859.1 or KQC41996.1 or KQC43218.1. Reaction included by getModelFromHomology
- coenzyme A + ATP + palmitoleate ⇌ diphosphate + AMP + palmitoleoyl-CoA(4-) in the lipid particle. fatty-acid--CoA ligase (hexadecenoate), lipid particle (EC 6.2.1.3), encoded by KQC40859.1 or KQC41996.1 or KQC43218.1. Reaction included by getModelFromHomology
- coenzyme A + ATP + stearate ⇌ diphosphate + AMP + stearoyl-CoA in the lipid particle. fatty-acid--CoA ligase (octadecanoate), lipid particle (EC 6.2.1.3), encoded by KQC40859.1 or KQC41996.1 or KQC43218.1. Reaction included by getModelFromHomology
- coenzyme A + ATP + oleate ⇌ diphosphate + AMP + oleoyl-CoA in the lipid particle. fatty-acid--CoA ligase (octadecenoate), lipid particle (EC 6.2.1.3), encoded by KQC40859.1 or KQC41996.1 or KQC43218.1. Reaction included by getModelFromHomology
- ATP + coenzyme A + palmitoleate ⇌ AMP + diphosphate + palmitoleoyl-CoA(4-) in the peroxisome. fatty-acid--CoA ligase (hexadecenoate), peroxisome (EC 6.2.1.3), encoded by KQC44326.1. Reaction included by getModelFromHomology
- oxygen + palmitoleoyl-CoA(4-) → hydrogen peroxide + trans-2,cis-9-hexadecadienoyl-CoA in the peroxisome. acyl-CoA oxidase (palmitoleoyl-CoA) (EC 1.3.3.6), encoded by KQC44054.1. Reaction included by getModelFromHomology
- ATP + coenzyme A + stearate ⇌ AMP + diphosphate + stearoyl-CoA in the peroxisome. fatty-acid--CoA ligase (octadecanoate), peroxisome (EC 6.2.1.3), encoded by KQC44326.1. Reaction included by getModelFromHomology
- oxygen + stearoyl-CoA → hydrogen peroxide + trans-octadec-2-enoyl-CoA in the peroxisome. acyl-CoA oxidase (octadecanoyl-CoA) (EC 1.3.3.6), encoded by KQC44054.1. Reaction included by getModelFromHomology
- ATP + coenzyme A + oleate ⇌ AMP + diphosphate + oleoyl-CoA in the peroxisome. fatty-acid--CoA ligase (octadecenoate), peroxisome (EC 6.2.1.3), encoded by KQC44326.1. Reaction included by getModelFromHomology
- oleoyl-CoA + oxygen → hydrogen peroxide + trans-2,cis-9-octadecadienoyl-CoA in the peroxisome. acyl-CoA oxidase (oleoyl-CoA) (EC 1.3.3.6), encoded by KQC44054.1. Reaction included by getModelFromHomology
- ATP + coenzyme A + arachidate ⇌ AMP + diphosphate + icosanoyl-CoA in the cell envelope. fatty-acid--CoA ligase (arachidate), cell envelope (EC 6.2.1.3), encoded by KQC40859.1 or KQC41996.1 or KQC43218.1. Reaction included by getModelFromHomology
- ATP + coenzyme A + behenate ⇌ AMP + diphosphate + docosanoyl-CoA in the cell envelope. fatty-acid--CoA ligase (behenate), cell envelope (EC 6.2.1.3), encoded by KQC40859.1 or KQC41996.1 or KQC43218.1. Reaction included by getModelFromHomology
- ATP + coenzyme A + lignoceric acid ⇌ AMP + diphosphate + tetracosanoyl-CoA in the cell envelope. fatty-acid--CoA ligase (lignoceric acid), cell envelope (EC 6.2.1.3), encoded by KQC40859.1 or KQC41996.1 or KQC43218.1. Reaction included by getModelFromHomology
- ATP + coenzyme A + cerotic acid ⇌ AMP + diphosphate + hexacosanoyl-CoA in the cell envelope. fatty-acid--CoA ligase (cerotic acid), cell envelope (EC 6.2.1.3), encoded by KQC40859.1 or KQC41996.1 or KQC43218.1. Reaction included by getModelFromHomology
- coenzyme A + acetoacetyl-CoA → 2 acetyl-CoA in the peroxisome. acetyl-CoA C-acyltransferase (acetyl-CoA) (EC 2.3.1.16), encoded by KQC43355.1. Reaction included by getModelFromHomology
- coenzyme A + 3-oxohexanoyl-CoA → acetyl-CoA + butanoyl-CoA in the peroxisome. acetyl-CoA C-acyltransferase (butanoyl-CoA) (EC 2.3.1.16), encoded by KQC43355.1. Reaction included by getModelFromHomology
- oxygen + butanoyl-CoA → hydrogen peroxide + but-2-enoyl-CoA in the peroxisome. acyl-CoA oxidase (butanoyl-CoA) (EC 1.3.3.6), encoded by KQC44054.1. Reaction included by getModelFromHomology
- coenzyme A + 3-oxooctanoyl-CoA → acetyl-CoA + hexanoyl-CoA in the peroxisome. acetyl-CoA C-acyltransferase (hexanoyl-CoA) (EC 2.3.1.16), encoded by KQC43355.1. Reaction included by getModelFromHomology
- oxygen + hexanoyl-CoA → hydrogen peroxide + trans-hex-2-enoyl-CoA in the peroxisome. acyl-CoA oxidase (hexanoyl-CoA) (EC 1.3.3.6), encoded by KQC44054.1. Reaction included by getModelFromHomology
- coenzyme A + 3-oxoicosanoyl-CoA → acetyl-CoA + stearoyl-CoA in the peroxisome. acetyl-CoA C-acyltransferase (stearoyl-CoA) (EC 2.3.1.16), encoded by KQC43355.1. Reaction included by getModelFromHomology
- coenzyme A + 3-oxodocosanoyl-CoA → acetyl-CoA + icosanoyl-CoA in the peroxisome. acetyl-CoA C-acyltransferase (icosanoyl-CoA) (EC 2.3.1.16), encoded by KQC43355.1. Reaction included by getModelFromHomology
- oxygen + icosanoyl-CoA → hydrogen peroxide + trans-icos-2-enoyl-CoA in the peroxisome. acyl-CoA oxidase (icosanoyl-CoA) (EC 1.3.3.6), encoded by KQC44054.1. Reaction included by getModelFromHomology
- coenzyme A + 3-oxotetracosanoyl-CoA → acetyl-CoA + docosanoyl-CoA in the peroxisome. acetyl-CoA C-acyltransferase (docosanoyl-CoA) (EC 2.3.1.16), encoded by KQC43355.1. Reaction included by getModelFromHomology
- oxygen + docosanoyl-CoA → hydrogen peroxide + trans-docos-2-enoyl-CoA in the peroxisome. acyl-CoA oxidase (docosanoyl-CoA) (EC 1.3.3.6), encoded by KQC44054.1. Reaction included by getModelFromHomology
- coenzyme A + 3-oxo-cis-hexadec-9-enoyl-CoA → acetyl-CoA + cis-tetradec-7-enoyl-CoA in the peroxisome. acetyl-CoA C-acyltransferase (cis-tetradec-7-enoyl-CoA) (EC 2.3.1.16), encoded by KQC43355.1. Reaction included by getModelFromHomology
- oxygen + cis-tetradec-7-enoyl-CoA → hydrogen peroxide + trans-2,cis-7-tetradecadienoyl-CoA in the peroxisome. acyl-CoA oxidase (cis-tetradec-7-enoyl-CoA) (EC 1.3.3.6), encoded by KQC44054.1. Reaction included by getModelFromHomology
- coenzyme A + 3-oxo-cis-tetradec-7-enoyl-CoA → acetyl-CoA + cis-dodec-5-enoyl-CoA in the peroxisome. acetyl-CoA C-acyltransferase (cis-dodec-5-enoyl-CoA) (EC 2.3.1.16), encoded by KQC43355.1. Reaction included by getModelFromHomology
- oxygen + cis-dodec-5-enoyl-CoA → hydrogen peroxide + trans-2,cis-5-dodecadienoyl-CoA in the peroxisome. acyl-CoA oxidase (cis-dodec-5-enoyl-CoA) (EC 1.3.3.6), encoded by KQC44054.1. Reaction included by getModelFromHomology
- trans-2,cis-5-dodecadienoyl-CoA → trans-3,cis-5-dodecadienoyl-CoA in the peroxisome. delta3,delta2-enoyl-CoA isomerase (trans-2,cis-5-dodecadienoyl-CoA) (EC 5.3.3.8), encoded by KQC40980.1 or KQC42371.1. Reaction included by getModelFromHomology
- coenzyme A + 3-oxo-cis-dodec-5-enoyl-CoA → acetyl-CoA + cis-dec-3-enoyl-CoA in the peroxisome. acetyl-CoA C-acyltransferase (cis-dec-3-enoyl-CoA) (EC 2.3.1.16), encoded by KQC43355.1. Reaction included by getModelFromHomology
- cis-dec-3-enoyl-CoA → trans-dec-2-enoyl-CoA in the peroxisome. delta3,delta2-enoyl-CoA isomerase (cis-dec-3-enoyl-CoA) (EC 5.3.3.8), encoded by KQC40980.1 or KQC42371.1. Reaction included by getModelFromHomology
- coenzyme A + 3-oxo-cis-octadec-9-enoyl-CoA → acetyl-CoA + cis-hexadec-7-enoyl-CoA in the peroxisome. acetyl-CoA C-acyltransferase (cis-hexadec-7-enoyl-CoA) (EC 2.3.1.16), encoded by KQC43355.1. Reaction included by getModelFromHomology
- oxygen + cis-hexadec-7-enoyl-CoA → hydrogen peroxide + trans-2,cis-7-hexadecadienoyl-CoA in the peroxisome. acyl-CoA oxidase (cis-hexadec-7-enoyl-CoA) (EC 1.3.3.6), encoded by KQC44054.1. Reaction included by getModelFromHomology
- coenzyme A + 3-oxo-cis-hexadec-7-enoyl-CoA → acetyl-CoA + cis-tetradec-5-enoyl-CoA in the peroxisome. acetyl-CoA C-acyltransferase (cis-tetradec-5-enoyl-CoA) (EC 2.3.1.16), encoded by KQC43355.1. Reaction included by getModelFromHomology
- oxygen + cis-tetradec-5-enoyl-CoA → hydrogen peroxide + trans-2,cis-5-tetradecadienoyl-CoA in the peroxisome. acyl-CoA oxidase (cis-tetradec-5-enoyl-CoA) (EC 1.3.3.6), encoded by KQC44054.1. Reaction included by getModelFromHomology
- trans-2,cis-5-tetradecadienoyl-CoA → trans-3,cis-5-tetradecadienoyl-CoA in the peroxisome. delta3,delta2-enoyl-CoA isomerase (trans-2,cis-5-tetradecadienoyl-CoA) (EC 5.3.3.8), encoded by KQC40980.1 or KQC42371.1. Reaction included by getModelFromHomology
- coenzyme A + 3-oxo-cis-tetradec-5-enoyl-CoA → acetyl-CoA + cis-dodec-3-enoyl-CoA in the peroxisome. acetyl-CoA C-acyltransferase (cis-dodec-3-enoyl-CoA) (EC 2.3.1.16), encoded by KQC43355.1. Reaction included by getModelFromHomology
- cis-dodec-3-enoyl-CoA → trans-dodec-2-enoyl-CoA in the peroxisome. delta3,delta2-enoyl-CoA isomerase (cis-dodec-3-enoyl-CoA) (EC 5.3.3.8), encoded by KQC40980.1 or KQC42371.1. Reaction included by getModelFromHomology
- trans-dodec-3-enoyl-CoA → trans-dodec-2-enoyl-CoA in the peroxisome. delta3,delta2-enoyl-CoA isomerase (trans-dodec-3-enoyl-CoA) (EC 5.3.3.8), encoded by KQC40980.1 or KQC42371.1. Reaction included by getModelFromHomology
- trans-tetradec-3-enoyl-CoA → trans-tetradec-2-enoyl-CoA in the peroxisome. delta3,delta2-enoyl-CoA isomerase (trans-tetradec-3-enoyl-CoA) (EC 5.3.3.8), encoded by KQC40980.1 or KQC42371.1. Reaction included by getModelFromHomology
- ethanol + NAD → acetaldehyde + H+ + NADH in the cytoplasm. alcohol dehydrogenase (ethanol to acetaldehyde) (EC 1.1.1.1), encoded by KQC41216.1 or KQC41839.1 or KQC42048.1 or KQC45551.1. Reaction included by getModelFromHomology
- acetaldehyde + H+ + NADH → ethanol + NAD in the cytoplasm. alcohol dehydrogenase, (acetaldehyde to ethanol) (EC 1.1.1.1), encoded by KQC41216.1 or KQC41839.1 or KQC42048.1 or KQC45551.1. Reaction included by getModelFromHomology

Subsystem: Fatty acid degradation